# Cardiolipin Biosynthesis CL(16:0/16:0/i-20:0/i-24:0) (SMP0664106)

Organism: Rattus norvegicus
Category: Metabolite Pathway / Metabolic
Propagated by homology from SMP0223591

## Summary
Cardiolipin (CL) is an important component of the inner mitochondrial membrane where it constitutes about 20% of the total lipid composition. It is essential for the optimal function of numerous enzymes that are involved in mitochondrial energy metabolism (Wikipedia). Cardiolipin biosynthesis occurs mainly in the mitochondria, but there also exists an alternative synthesis route for CDP-diacylglycerol that takes place in the endoplasmic reticulum. This second route may supplement this pathway. All membrane-localized enzymes are coloured dark green in the image. First, dihydroxyacetone phosphate (or glycerone phosphate) from glycolysis is used by the cytosolic enzyme glycerol-3-phosphate dehydrogenase [NAD(+)] to synthesize sn-glycerol 3-phosphate. Second, the mitochondrial outer membrane enzyme glycerol-3-phosphate acyltransferase esterifies an acyl-group to the sn-1 position of sn-glycerol 3-phosphate to form 1-acyl-sn-glycerol 3-phosphate (lysophosphatidic acid or LPA). Third, the enzyme 1-acyl-sn-glycerol-3-phosphate acyltransferase converts LPA into phosphatidic acid (PA or 1,2-diacyl-sn-glycerol 3-phosphate) by esterifying an acyl-group to the sn-2 position of the glycerol backbone. PA is then transferred to the inner mitochondrial membrane to continue cardiolipin synthesis. Fourth, magnesium-dependent phosphatidate cytidylyltransferase catalyzes the conversion of PA into CDP-diacylglycerol. Fifth, CDP-diacylglycerol--glycerol-3-phosphate 3-phosphatidyltransferase synthesizes phosphatidylglycerophosphate (PGP). Sixth, phosphatidylglycerophosphatase and protein-tyrosine phosphatase dephosphorylates PGP to form phosphatidylglycerol (PG). Last, cardiolipin synthase catalyzes the synthesis of cardiolipin by transferring a phosphatidyl group from a second CDP-diacylglycerol to PG. It requires a divalent metal cation cofactor.

## References
PMID 15057822, PMID 22673903, PMID 15489334, PMID 15632090